agita_genomic (mishakula-group/Dechloromonas_agitata_GSM): sedoheptulose bisphosphate bypass
Organism: an organism or community that the file does not name
4 reactions and 1 gene.

1. D-fructose-1,6-bisphosphate D-glyceraldehyde-3-phosphate-lyase (glycerone-phosphate-forming), EC 4.1.2.13, 4.1.2.7
   D-fructose-1,6-bisphosphate-c0 <-> Glycerone-phosphate-c0 + Glyceraldehyde3-phosphate-c0  (cytosol)
   Genes: NZ_KI912532_1_322008_323066
   KEGG R01068; MetaNetX MNXR99459

2. Sedoheptulose 1,7-bisphosphate D-glyceraldehyde-3-phosphate-lyase, EC 4.1.2.13, 4.1.2.7
   Sedoheptulose 1,7-bisphosphate-c0 <-> Glycerone-phosphate-c0 + D-Erythrose4-phosphate-c0  (cytosol)
   Genes: NZ_KI912532_1_322008_323066
   KEGG R01829; MetaNetX MNXR99461

3. D-Fructose 1-phosphate D-glyceraldehyde-3-phosphate-lyase, EC 4.1.2.13, 4.1.2.7
   D-fructose-1-phosphate-c0 <-> Glycerone-phosphate-c0 + D-Glyceraldehyde-c0  (cytosol)
   Genes: NZ_KI912532_1_322008_323066
   KEGG R02568; MetaNetX MNXR99460

4. beta-D-fructose-1,6-bisphosphate D-glyceraldehyde-3-phosphate-lyase (glycerone-phosphate-forming), EC 4.1.2.13, 4.1.2.7
   beta-D-Fructose 1,6-bisphosphate-c0 <-> Glycerone-phosphate-c0 + Glyceraldehyde3-phosphate-c0  (cytosol)
   Genes: NZ_KI912532_1_322008_323066